Lactobacillus johnsonii strain UMNLJ95 (Tjmoutinho/Lactobacillus): Pentose and glucuronate interconversions
Organism: Lactobacillus johnsonii
7 reactions and 7 genes.
The model file names no subsystems; reactions are grouped by the subsystem or pathway that their identifiers have in BiGG, VMH, KEGG or MetaCyc, so a group may be only a fragment of its pathway.

reaction | equation | compartment | EC | gene rule | PMID
D-xylose aldose-ketose-isomerase | Xylose <=> D-Lyxulose | cytosol | 5.3.1.5 | 33959_._340_._peg_._1024 | -
UTP:alpha-D-glucose-1-phosphate uridylyltransferase | UTP + Glucose-1-phosphate <=> PPi + UDP-glucose | cytosol | 2.7.7.9 | 33959_._340_._peg_._1751 | -
rxn05122 | H2O + Digalacturonate <=> 2 D-Galacturonate | cytosol | 3.2.1.67 | 33959_._340_._peg_._1045 | -
L-ribulose-5-phosphate 3-epimerase | L-ribulose-5-phosphate <=> L-Xylulose 5-phosphate | cytosol | 5.-.-.-, 5.1.3.1, 5.1.3.22 | 33959_._340_._peg_._1558 | -
L-Arabitol:NADP+ 1-oxidoreductase | NADP + L-Lyxitol <=> NADPH + H+ + L-Arabinose | cytosol | 1.1.1.21 | 33959_._340_._peg_._1451 | -
L-Arabinose aldose-ketose-isomerase | L-Arabinose <=> L-Ribulose | cytosol | 5.3.1.4 | 33959_._340_._peg_._1842 | -
L-xylulose 1-phosphate glycolaldehyde-lyase (glycerone-phosphate-forming) | L-Xylulose 1-phosphate <=> Glycerone-phosphate + Glycolaldehyde | cytosol | 4.1.2.19 | 33959_._340_._peg_._738 | -

Genes: 33959_._340_._peg_._1842, 33959_._340_._peg_._1024, 33959_._340_._peg_._1751, 33959_._340_._peg_._1045, 33959_._340_._peg_._1558, 33959_._340_._peg_._1451, 33959_._340_._peg_._738